Pathway: RNA degradation - Helicobacter pylori SouthAfrica7
KEGG pathway hes03018
Organism: Helicobacter pylori SouthAfrica7 (Prokaryotes > Bacteria > Campylobacterota > Helicobacter)
Projected from a reference pathway through KEGG orthologs, so not all of it need apply to this organism.
Class: Genetic Information Processing > Folding, sorting and degradation

The correct processing, quality control and turnover of cellular RNA molecules are critical to many aspects in the expression of genetic information. In eukaryotes, two major pathways of mRNA decay exist and both pathways are initiated by poly(A) shortening of the mRNA. In the 5' to 3' pathway, this is followed by decapping which then permits the 5' to 3' exonucleolytic degradation of transcripts. In the 3' to 5' pathway, the exosome, a large multisubunit complex, plays a key role. The exosome exists in archaeal cells, too. In bacteria, endoribonuclease E, a key enzyme involved in RNA decay and processing, organizes a protein complex called degradosome. RNase E or R interacts with the phosphate-dependent exoribonuclease polynucleotide phosphorylase, DEAD-box helicases, and additional factors in the RNA-degrading complex.

Genes:
  HPSA_06030: dinucleoside polyphosphate hydrolase [K08311; EC 3.6.1.-]
  eno (HPSA_00780): phosphopyruvate hydratase [K01689; EC 4.2.1.11]
  HPSA_05955: polynucleotide phosphorylase/polyadenylase [K00962; EC 2.7.7.8]
  HPSA_06135: ribonuclease R [K12573; EC 3.1.13.1]
  HPSA_01255: ATP-dependent RNA helicase [K05592; EC 5.6.2.7]
  rho (HPSA_02540): transcription termination factor Rho [K03628]
  HPSA_03655: phosphodiesterase [K18682; EC 3.1.-.-]
  HPSA_06735: ribonuclease J [K12574; EC 3.1.-.-]
  dnaK (HPSA_00560): molecular chaperone DnaK [K04043]
  groEL (HPSA_00045): chaperonin GroEL [K04077; EC 5.6.1.7]
  HPSA_02200: polyphosphate kinase [K00937; EC 2.7.4.1]
  HPSA_03025: putative polynucleotide adenylyltransferase; putative poly(A) polymerase [K00970; EC 2.7.7.19]
